One subsystem of AGORA2 Salmonella enterica subsp enterica serovar Enteritidis str 638970 15, a genome-scale metabolic model of Salmonella enterica subsp enterica serovar Enteritidis str 638970 15, version 2.01: 18 reactions and 24 genes.

1. aspartate kinase, irreversible
   L-aspartate + ATP → 4-Phospho-L-aspartate + ADP  (cytosol)
   Genes: 938147.3.1160.peg or 938147.3.2083.peg or 938147.3.3127.peg

2. aspartate-semialdehyde dehydrogenase, EC 1.2.1.11
   L-Aspartate 4-semialdehyde + NADP+ + phosphate ⇌ 4-Phospho-L-aspartate + H+ + NADPH  (cytosol)
   Genes: 938147.3.95_2.peg

3. Choline sulfate sulfohydrolase, EC 3.1.6.6
   Choline sulfate + H2O → Choline + H+ + sulfate  (cytosol)
   Genes: SEEE7015_RS45255

4. homoserine dehydrogenase (NADH), EC 1.1.1.3
   L-homoserine + NAD+ ⇌ L-Aspartate 4-semialdehyde + H+ + NADH  (cytosol)
   Genes: 938147.3.2083_1.peg or 938147.3.3127_1.peg

5. homoserine dehydrogenase (NADPH), EC 1.1.1.3
   L-homoserine + NADP+ ⇌ L-Aspartate 4-semialdehyde + H+ + NADPH  (cytosol)
   Genes: 938147.3.2083.peg or 938147.3.3127.peg

6. homoserine kinase, EC 2.7.1.39
   ATP + L-homoserine → ADP + H+ + O-phosphonato-L-homoserine(2-)  (cytosol)
   Genes: 938147.3.3128_6.peg

7. Threonine Synthase, EC 4.2.3.1
   H2O + O-phosphonato-L-homoserine(2-) → phosphate + L-threonine  (cytosol)
   Genes: 938147.3.3129.peg

8. Threonine aldolase
   L-threonine → Acetaldehyde + Glycine  (cytosol)
   Genes: 938147.3.2235.peg

9. glycine-cleavage complex, EC 1.4.4.2
   Glycine + H+ + Lipoylprotein → S-Aminomethyldihydrolipoylprotein + CO2  (cytosol)
   Genes: SEEE7015_RS43595

10. glycine cleavage complex, EC 2.1.2.10
   S-Aminomethyldihydrolipoylprotein + 5,6,7,8-Tetrahydrofolate → Dihydrolipolprotein + 5,10-Methylenetetrahydrofolate + Ammonium  (cytosol)
   Genes: SEEE7015_RS43605 and SEEE7015_RS43600

11. glycine-cleavage complex, EC 1.8.1.4
   Dihydrolipolprotein + NAD+ → H+ + Lipoylprotein + NADH  (cytosol)
   Genes: (SEEE7015_RS43600 and SEEE7015_RS43595) or (unknown gene and SEEE7015_RS43600 and unknown gene)

12. Glycine Hydroxymethyltransferase, Reversible, EC 2.1.2.1
   L-serine + 5,6,7,8-Tetrahydrofolate ⇌ Glycine + H2O + 5,10-Methylenetetrahydrofolate  (cytosol)
   Genes: 938147.3.2078.peg or 938147.3.3676.peg

13. glycine C-acetyltransferase irreversible
   Acetyl-CoA + Glycine → L-2-amino-3-oxobutanoic acid + CoA  (cytosol)
   Genes: 938147.3.278_4.peg

14. L-threonine dehydrogenase, EC 1.1.1.103
   NAD+ + L-threonine → L-2-amino-3-oxobutanoic acid + H+ + NADH  (cytosol)
   Genes: 938147.3.277.peg

15. L-Threonine Deaminase, EC 4.3.1.19
   L-threonine → 2-Oxobutanoate + Ammonium  (cytosol)
   Genes: 938147.3.4315_2.peg or 938147.3.4747_3.peg

16. Phosphoserine Transaminase, EC 2.6.1.52
   3-phosphonatooxypyruvate(3-) + L-glutamate → 2-Oxoglutarate + O-Phospho-L-serine  (cytosol)
   Genes: 938147.3.1435_2.peg

17. Phosphoserine Phosphatase (L-Serine), EC 3.1.3.3
   H2O + O-Phospho-L-serine → phosphate + L-serine  (cytosol)
   Genes: 938147.3.2424_4.peg or 938147.3.3104_4.peg or 938147.3.3105_4.peg

18. d_Serine deaminase, EC 4.3.1.18
   D-serine → Ammonium + Pyruvate  (cytosol)
   Genes: SEEE7015_RS26275

Genes: 938147.3.95_2.peg, 938147.3.1160.peg, 938147.3.2083.peg, 938147.3.3127.peg, SEEE7015_RS45255, SEEE7015_RS43595, SEEE7015_RS43605, SEEE7015_RS43600, 938147.3.2078.peg, 938147.3.3676.peg, 938147.3.278_4.peg, 938147.3.2083_1.peg, 938147.3.3127_1.peg, 938147.3.3128_6.peg, 938147.3.1435_2.peg, 938147.3.2424_4.peg, 938147.3.3104_4.peg, 938147.3.3105_4.peg, SEEE7015_RS26275, 938147.3.2235.peg, 938147.3.277.peg, 938147.3.4315_2.peg, 938147.3.4747_3.peg, 938147.3.3129.peg

Subsystem: Glycine, serine, alanine, and threonine metabolism